One subsystem of Agrobacterium_tumefaciens_str._C58_SEED_model (yw595/SEED), a genome-scale metabolic model of Agrobacterium fabrum str. C58: 5 reactions and 5 genes.
The model file names no subsystems; reactions are grouped by the subsystem or pathway that their identifiers have in BiGG, VMH, KEGG or MetaCyc, so a group may be only a fragment of its pathway.

- Phosphate + H+ + Sucrose <-> D-Fructose + Glucose-1-phosphate in the cytosol. Sucrose:orthophosphate alpha-D-glucosyltransferase (EC 2.4.1.7), encoded by peg.5342.
- H2O + 6-Phosphosucrose <-> D-glucose-6-phosphate + D-Fructose in the cytosol. Sucrose 6-phosphate fructohydrolase (EC 3.2.1.26), encoded by peg.950.
- CTP + Glucose-1-phosphate <-> PPi + CDP-glucose in the cytosol. CTP:D-glucose-1-phosphate cytidylyltransferase (EC 2.7.7.33), encoded by peg.4605.
- ATP + Glucose-1-phosphate <-> PPi + ADPglucose in the cytosol. ATP:alpha-D-glucose-1-phosphate adenyltransferase (EC 2.7.7.27), encoded by peg.3893.
- H2O + Maltose <-> 2 D-Glucose in the cytosol. alpha-D-Glucoside glucohydrolase (EC 3.2.1.20), encoded by peg.2307.

Subsystem: Starch and sucrose metabolism